Vitamins and Cofactor Biosynthesis in an organism or community that the file does not name
Subsystem of D3R19 (sirno/niche_expansion_data), a genome-scale metabolic model of an organism or community that the file does not name. It holds 3 reactions and 3 genes.
The model file names no subsystems; reactions are grouped by the subsystem or pathway that their identifiers have in BiGG, VMH, KEGG or MetaCyc, so a group may be only a fragment of its pathway.

- CoA + H2O => 2 H+ + Pantetheine 4'-phosphate + Adenosine 3',5'-bisphosphate in the cytosol. Acyl Carrier Protein Synthase (EC 3.6.1.-), encoded by SEED_fig_6666666_289145_peg_2968.
- 2 S-Adenosyl-L-methionine + Coproporphyrinogen III + 2 NADPH + 2 Ferredoxin (oxidized form 4:2) => 2 CO2 + 2 5'-Deoxyadenosine + 2 H+ + 2 L-Methionine + 2 NADP+ + Protoporphyrinogen IX + 2 Ferredoxin (reduced form 4:2) in the cytosol. Oxygen Independent coproporphyrinogen-III oxidase, encoded by SEED_fig_6666666_289145_peg_2107.
- D-4'-Phosphopantothenate + CTP + L-Cysteine => N-((R)-4-Phosphopantothenoyl)-L-cysteine + CDP + H+ + Phosphate in the cytosol. Phosphopantothenate-cysteine ligase (EC 6.3.2.5), encoded by SEED_fig_6666666_289145_peg_2526.

Genes: SEED_fig_6666666_289145_peg_2968, SEED_fig_6666666_289145_peg_2107, SEED_fig_6666666_289145_peg_2526